Amino sugar and nucleotide sugar metabolism - Streptococcus parasanguinis FW213
KEGG pathway scf00520
Organism: Streptococcus parasanguinis FW213 (Prokaryotes > Bacteria > Bacilli > Streptococcus)
The steps and any description are KEGG's general ones. This genome's genes are matched to them by orthology.
Class: Metabolism > Carbohydrate metabolism

## UDP-MurNAc biosynthesis, Fru-6P => UDP-MurNAc (module M00995, complete in this genome)
1) D-Fructose 6-phosphate => D-Glucosamine 6-phosphate. L-Glutamine + D-Fructose 6-phosphate <=> L-Glutamate + D-Glucosamine 6-phosphate (R00768, EC 2.6.1.16). Catalysed by glutamine---fructose-6-phosphate transaminase (isomerizing): glmS (Spaf_0373).
2) D-Glucosamine 6-phosphate <=> alpha-D-Glucosamine 1-phosphate. alpha-D-Glucosamine 1-phosphate <=> D-Glucosamine 6-phosphate (R02060, EC 5.4.2.10). Catalysed by phosphoglucosamine mutase: glmM (Spaf_0764).
3) alpha-D-Glucosamine 1-phosphate => N-Acetyl-alpha-D-glucosamine 1-phosphate. Acetyl-CoA + alpha-D-Glucosamine 1-phosphate <=> CoA + N-Acetyl-alpha-D-glucosamine 1-phosphate (R05332, EC 2.3.1.157). Catalysed by bifunctional UDP-N-acetylglucosamine pyrophosphorylase / glucosamine-1-phosphate N-acetyltransferase: glmU (Spaf_0674).
4) N-Acetyl-alpha-D-glucosamine 1-phosphate => UDP-N-acetyl-alpha-D-glucosamine. UTP + N-Acetyl-alpha-D-glucosamine 1-phosphate <=> Diphosphate + UDP-N-acetyl-alpha-D-glucosamine (R00416, EC 2.7.7.23). Catalysed by bifunctional UDP-N-acetylglucosamine pyrophosphorylase / glucosamine-1-phosphate N-acetyltransferase: glmU.
5) UDP-N-acetyl-alpha-D-glucosamine => UDP-N-acetyl-3-(1-carboxyvinyl)-D-glucosamine. Phosphoenolpyruvate + UDP-N-acetyl-alpha-D-glucosamine <=> UDP-N-acetyl-3-(1-carboxyvinyl)-D-glucosamine + Orthophosphate (R00660, EC 2.5.1.7). Catalysed by UDP-N-acetylglucosamine 1-carboxyvinyltransferase: murA (Spaf_0749), murA2 (Spaf_0844).
6) UDP-N-acetyl-3-(1-carboxyvinyl)-D-glucosamine => UDP-N-acetylmuramate. UDP-N-acetylmuramate + NAD+ <=> UDP-N-acetyl-3-(1-carboxyvinyl)-D-glucosamine + NADH + H+ (R03191, EC 1.3.1.98). Catalysed by UDP-N-acetylmuramate dehydrogenase: murB (Spaf_1281). Alternatively: UDP-N-acetylmuramate + NADP+ <=> UDP-N-acetyl-3-(1-carboxyvinyl)-D-glucosamine + NADPH + H+ (R03192, EC 1.3.1.98). Catalysed by UDP-N-acetylmuramate dehydrogenase: murB.

## UDP-Glc biosynthesis, Glc => UDP-Glc (module M00549, complete in this genome)
1) alpha-D-Glucose => alpha-D-Glucose 6-phosphate. ATP + alpha-D-Glucose <=> ADP + alpha-D-Glucose 6-phosphate (R01786, EC 2.7.1.2). Catalysed by glucokinase: Spaf_1149.
2) alpha-D-Glucose 6-phosphate <=> D-Glucose 1-phosphate. D-Glucose 1-phosphate <=> alpha-D-Glucose 6-phosphate (R00959, EC 5.4.2.2). Catalysed by phosphoglucomutase: manB (Spaf_0997).
3) D-Glucose 1-phosphate <=> UDP-glucose. UTP + D-Glucose 1-phosphate <=> Diphosphate + UDP-glucose (R00289, EC 2.7.7.9). Catalysed by UTP--glucose-1-phosphate uridylyltransferase: galU (Spaf_1954).

## UDP-Gal biosynthesis, Gal => UDP-Gal (module M00554, complete in this genome)
1) alpha-D-Galactose => alpha-D-Galactose 1-phosphate. ATP + alpha-D-Galactose <=> ADP + alpha-D-Galactose 1-phosphate (R01092, EC 2.7.1.6). Catalysed by galactokinase: galK (Spaf_1315).
2) alpha-D-Galactose 1-phosphate <=> UDP-alpha-D-galactose. UDP-glucose + alpha-D-Galactose 1-phosphate <=> D-Glucose 1-phosphate + UDP-alpha-D-galactose (R00955, EC 2.7.7.12). Catalysed by UDPglucose--hexose-1-phosphate uridylyltransferase: galT (Spaf_1313).

## Further reactions
  D-Fructose 6-phosphate <=> D-Mannose 6-phosphate. D-Mannose 6-phosphate <=> D-Fructose 6-phosphate (R00772, EC 5.3.1.8). Catalysed by mannose-6-phosphate isomerase: manA (Spaf_1675).
  UDP-glucose <=> UDP-alpha-D-galactose (R00291, EC 5.1.3.2). Catalysed by UDP-glucose 4-epimerase: galE (Spaf_1312).
  D-Glucosamine 6-phosphate => D-Fructose 6-phosphate. D-Glucosamine 6-phosphate + H2O <=> D-Fructose 6-phosphate + Ammonia (R00765, EC 3.5.99.6). Catalysed by glucosamine-6-phosphate deaminase: nagB (Spaf_0720).
  UDP-N-acetyl-alpha-D-glucosamine <=> UDP-N-acetyl-D-mannosamine (R00420, EC 5.1.3.14). Catalysed by UDP-N-acetylglucosamine 2-epimerase (non-hydrolysing): cpsFK (Spaf_2005), Spaf_0279.
  N-Acetyl-D-mannosamine 6-phosphate <=> N-Acetyl-D-glucosamine 6-phosphate. N-Acetyl-D-glucosamine 6-phosphate <=> N-Acetyl-D-mannosamine 6-phosphate (R02087, EC 5.1.3.9). Catalysed by N-acylglucosamine-6-phosphate 2-epimerase: nanE (Spaf_0064).
  N-Acetyl-D-glucosamine 6-phosphate => D-Glucosamine 6-phosphate. N-Acetyl-D-glucosamine 6-phosphate + H2O <=> D-Glucosamine 6-phosphate + Acetate (R02059, EC 3.5.1.25). Catalysed by N-acetylglucosamine-6-phosphate deacetylase: nagA (Spaf_0191).
  Chitobiose => N-Acetyl-D-glucosamine. Chitobiose + H2O <=> 2 N-Acetyl-D-glucosamine (R00022, EC 3.2.1.52). Catalysed by beta-N-acetylhexosaminidase: Spaf_1777, nagZ3 (Spaf_1316); hexosaminidase: nagZ2 (Spaf_0471), Spaf_0259.
  alpha-D-Glucose 6-phosphate <=> beta-D-Fructose 6-phosphate (R02740, EC 5.3.1.9). Catalysed by glucose-6-phosphate isomerase: Spaf_1967.
  alpha-D-Glucose 6-phosphate <=> D-Fructose 6-phosphate (R13199, EC 5.3.1.9). Catalysed by glucose-6-phosphate isomerase: Spaf_1967.
  D-Glucose 1-phosphate <=> ADP-glucose. ATP + D-Glucose 1-phosphate <=> Diphosphate + ADP-glucose (R00948, EC 2.7.7.27). Catalysed by glucose-1-phosphate adenylyltransferase: glgC (Spaf_0736), glgC2 (Spaf_0737).
  1,4-beta-D-Xylan => D-Xylose. D-Xylose + 1,4-beta-D-Xylan <=> 1,4-beta-D-Xylan + H2O (R01433, EC 3.2.1.37). Catalysed by xylan 1,4-beta-xylosidase: Spaf_1780.
  D-Mannose => D-Mannose 6-phosphate. Protein N(pi)-phospho-L-histidine + D-Mannose <=> Protein histidine + D-Mannose 6-phosphate (R02630, EC 2.7.1.191). Catalysed by mannose PTS system EIIA component: Spaf_0050; mannose PTS system EIIAB component: manL (Spaf_0169); mannose PTS system EIIC component: Spaf_0047, manM (Spaf_0168), Spaf_0311; mannose PTS system EIID component: Spaf_0048, manN (Spaf_0167).
  D-Fructose => D-Fructose 6-phosphate. ATP + D-Fructose <=> ADP + D-Fructose 6-phosphate (R00760, EC 2.7.1.4). Catalysed by fructokinase: scrK (Spaf_1681).

## Other genes on the map
  nanA (Spaf_0070): N-acetylneuraminate lyase [K01639; EC 4.1.3.3]

## Compounds on the reference map, across all species
UDP-glucose; D-Glucose; UDP-N-acetyl-alpha-D-glucosamine; UDP-alpha-D-galactose; D-Fructose 6-phosphate; D-Fructose; GDP-mannose; D-Glucose 1-phosphate; CMP-N-acetylneuraminate; N-Acetyl-D-glucosamine; D-Mannose; UDP-glucuronate; D-Xylose; UDP-D-xylose; D-Glucuronate; UDP-N-acetyl-D-galactosamine; D-Arabinose; L-Arabinose; alpha-D-Glucose; N-Acetylneuraminate; D-Mannose 6-phosphate; GDP-L-fucose; D-Glucosamine; D-Galacturonate; D-Glucosamine 6-phosphate; N-Acetyl-D-glucosamine 6-phosphate; GDP-glucose; alpha-D-Galactose 1-phosphate; Chitin; ADP-glucose; CDP-glucose; UDP-D-galacturonate; D-Mannose 1-phosphate; N-Acetyl-D-mannosamine; alpha-D-Glucose 6-phosphate; Pectin; Chitosan; UDP-L-arabinose; GDP-D-mannuronate; alpha-D-Galactose; Ferricytochrome b5; Ferrocytochrome b5; L-Fucose; UDP-N-acetylmuramate; N-Acetyl-D-galactosamine; UDP-N-acetyl-D-mannosamine; CDP-4-dehydro-6-deoxy-D-glucose; GDP-4-dehydro-6-deoxy-D-mannose; UDP-apiose; Chitobiose; CDP-abequose; UDP-L-rhamnose; GDP-L-galactose; 1,4-beta-D-Xylan; Arabinan; N-Acetylmuramate; GDP-6-deoxy-D-talose; L-Fucose 1-phosphate; GDP-6-deoxy-D-mannose; N-Glycoloyl-neuraminate; CDP-3,6-dideoxy-D-glucose; CDP-3,6-dideoxy-D-mannose; CMP-N-glycoloylneuraminate; UDP-alpha-D-galactofuranose; beta-L-Arabinose 1-phosphate; 1-Phospho-alpha-D-galacturonate; UDP-4-dehydro-6-deoxy-D-glucose; N-Acetyl-D-mannosamine 6-phosphate; CDP-4-dehydro-3,6-dideoxy-D-glucose; N-Acetyl-alpha-D-glucosamine 1-phosphate; UDP-N-acetyl-2-amino-2-deoxy-D-glucuronate; UDP-2-acetamido-4-dehydro-2,6-dideoxyglucose; UDP-2-acetamido-4-amino-2,4,6-trideoxy-alpha-D-glucose; UDP-N-acetyl-3-(1-carboxyvinyl)-D-glucosamine; D-Glucuronate 1-phosphate; D-Glucosaminide; alpha-D-Glucosamine 1-phosphate; UDP-N-acetyl-D-mannosaminouronate; N-Acetylneuraminate 9-phosphate; D-Galactosamine 6-phosphate; UDP-6-sulfoquinovose; UDP-N-acetyl-D-galactosaminuronic acid; GDP-L-gulose; UDP-L-Ara4N; UDP-L-Ara4FN; UDP-L-Ara4O; Undecaprenyl phosphate alpha-L-Ara4FN; Undecaprenyl phosphate alpha-L-Ara4N; alpha-D-Arabinopyranose 1-phosphate; N-Acetylmuramic acid 6-phosphate; GDP-D-arabinopyranose; CDP-4-dehydro-3,6-dideoxy-D-glucose epimer; CDP-ascarylose; UDP-4-keto-rhamnose; N-Acetyl-alpha-D-galactosamine 1-phosphate; UDP-L-arabinofuranose; UDP-2,3-diacetamido-2,3-dideoxy-alpha-D-glucuronate; UDP-2,3-diacetamido-2,3-dideoxy-alpha-D-mannuronate; 1,6-Anhydro-N-acetyl-beta-muramate; UDP-2-acetamido-2,6-dideoxy-beta-L-arabino-hexos-4-ulose; UDP-4-amino-4,6-dideoxy-N-acetyl-beta-L-altrosamine; UDP-2,4-bis(acetamido)-2,4,6-trideoxy-beta-L-altropyranose; 2,4-Bis(acetamido)-2,4,6-trideoxy-beta-L-altropyranose; Pseudaminic acid; CMP-pseudaminic acid; UDP-N,N'-diacetylbacillosamine; UDP-2-acetamido-3-amino-2,3-dideoxy-alpha-D-glucuronate; UDP-2-acetamido-2-deoxy-alpha-D-ribo-hex-3-uluronate; N,N'-Diacetyllegionaminate; CMP-N,N'-diacetyllegionaminate; 2,4-Diacetamido-2,4,6-trideoxy-D-mannopyranose; GDP-4-amino-4,6-dideoxy-alpha-D-mannose; GDP-4-acetamido-4,6-dideoxy-alpha-D-mannose; 3-Deoxy-D-glycero-D-galacto-non-2-ulopyranosonate; N-Acetylmuramic acid alpha-1-phosphate; 3-Deoxy-D-glycero-D-galacto-non-2-ulopyranosonate 9-phosphate; CMP-3-deoxy-D-glycero-D-galacto-non-2-ulopyranosonate; alpha-D-Galactosamine 1-phosphate

## Modules complete in this genome
  UDP-Glc biosynthesis, Glc => UDP-Glc (M00549)
  UDP-Gal biosynthesis, Gal => UDP-Gal (M00554)
  UDP-GlcNAc biosynthesis, prokaryotes, Fru-6P => UDP-GlcNAc (M00909)
  UDP-MurNAc biosynthesis, Fru-6P => UDP-MurNAc (M00995)

## Related pathways
  Glycolysis / Gluconeogenesis; Pentose and glucuronate interconversions; Fructose and mannose metabolism; Galactose metabolism; Starch and sucrose metabolism; Polyketide sugar unit biosynthesis; Acarbose and validamycin biosynthesis; Peptidoglycan biosynthesis
